folate transformations I in an organism or community that the file does not name
Subsystem of BO (cumbof/muODE), a genome-scale metabolic model of an organism or community that the file does not name. It holds 10 reactions and 7 genes.

1. 5-Methyltetrahydrofolate:L-homocysteine S-methyltransferase (rxn00693_c0), EC 2.1.1.13
   Homocysteine + 5-Methyltetrahydrofolate → L-Methionine + Tetrahydrofolate  (cytosol)
   Genes: CP012938_1_72

2. Formate:tetrahydrofolate ligase (ADP-forming) (rxn00690_c0), EC 6.3.4.3
   ATP + Formate + Tetrahydrofolate → ADP + Phosphate + 10-Formyltetrahydrofolate  (cytosol)
   Genes: CP012938_1_894

3. 10-Formyltetrahydrofolate amidohydrolase (rxn00691_c0), EC 3.5.1.10
   H2O + 10-Formyltetrahydrofolate → H+ + Formate + Tetrahydrofolate  (cytosol)
   Genes: CP012938_1_1390

4. 5,10-Methylenetetrahydrofolate:glycine hydroxymethyltransferase (rxn00692_c0), EC 2.1.2.1
   H2O + Glycine + 5-10-Methylenetetrahydrofolate ⇌ L-Serine + Tetrahydrofolate  (cytosol)
   Genes: CP012938_1_893

5. 5,10-methylenetetrahydromethanopterin:glycine hydroxymethyltransferase (rxn15964_c0), EC 2.1.2.1
   L-Serine + H4MPT → H2O + Glycine + 5,10-Methylenetetrahydromethanopterin  (cytosol)
   Genes: CP012938_1_893 Closed in the default model.

6. glycine synthase (rxn00908_c0), EC 1.4.4.2
   NAD + Glycine + Tetrahydrofolate → CO2 + NADH + NH3 + 5-10-Methylenetetrahydrofolate  (cytosol)
   Genes: CP012938_1_512

7. 5,10-methylenetetrahydrofolate:NADP+ oxidoreductase (rxn00907_c0), EC 1.5.1.5
   NADP + 5-10-Methylenetetrahydrofolate ⇌ NADPH + 5-10-Methenyltetrahydrofolate  (cytosol)
   Genes: CP012938_1_1656

8. 5,10-Methenyltetrahydrofolate 5-hydrolase(decyclizing) (rxn01211_c0), EC 3.5.4.9
   H2O + 5-10-Methenyltetrahydrofolate ⇌ H+ + 10-Formyltetrahydrofolate  (cytosol)
   Genes: CP012938_1_1656

9. 5-Formyltetrahydrofolate cyclo-ligase (ADP-forming) (rxn01653_c0), EC 6.3.3.2
   ATP + 5-Formyltetrahydrofolate → ADP + Phosphate + 5-10-Methenyltetrahydrofolate  (cytosol)
   Genes: CP012938_1_2699

10. 5-methyltetrahydropteroyltri-L-glutamate:L-selenohomocysteine Se-methyltransferase (rxn16206_c0), EC 2.1.1.13
   5-Methyltetrahydropteroyltri-L-glutamate + Selenohomocysteine ⇌ Tetrahydropteroyltri-L-glutamate + Selenomethionine  (cytosol)
   Genes: CP012938_1_72

Genes: CP012938_1_894, CP012938_1_1390, CP012938_1_893, CP012938_1_72, CP012938_1_1656, CP012938_1_512, CP012938_1_2699